AGORA2 Escherichia coli MS 200 1: Methane metabolism
Organism: Escherichia coli MS 200 1
5 reactions and 6 genes.

reaction | equation | compartment | EC | gene rule | PMID
6P3HXI: 6-phospho-3-hexuloisomerase | D-arabino-6-Phospho-hex-3-ulose ⇌ D-Fructose 6-phosphate | cytosol | 5.3.1.27 | WP_000339041.1 or (HMPREF9553_RS19405 or WP_001149592.1) | -
FALDGAT: alpha,beta-Dihydroxyethyl-TPP:formaldehyde glycolaldehydetransferase | alpha,beta-Dihydroxyethyl-ThDP + formaldehyde ⇌ glycerone + H+ + Thiamine diphosphate | cytosol | - | WP_000006804.1 | -
X5PGAT: D-Xylulose-5-phosphate:formaldehyde glycolaldehydetransferase | formaldehyde + D-xylulose 5-phosphate(2-) ⇌ glycerone + Glyceraldehyde 3-phosphate | cytosol | - | WP_000006804.1 | -
FALDH2: formaldehyde dehydrogenase | hydroxymethylglutathione + NAD+ ⇌ S-formylglutathionate(1-) + H+ + NADH | cytosol | 1.1.1, 1.1.1.284 | HMPREF9553_RS17935 or WP_000842109.1 | -
SHMGTyOX: S-(hydroxymethyl)glutathione:NADP+ oxidoreductase | S-(hydroxymethyl)glutathione(1-) + NADP+ ⇌ S-formylglutathionate(1-) + H+ + NADPH | cytosol | 1.1.1.284 | HMPREF9553_RS17935 or WP_000842109.1 | -